A KEGG organism pathway
Organism: Thauera sp. GDN1 (Prokaryotes > Bacteria > Betaproteobacteria > Thauera)
The steps and any description are KEGG's general ones. This genome's genes are matched to them by orthology.
Only part of this genome's gene assignments is listed here.

[Reaction sequence 1]
Step 1: Catechol => 2-Hydroxymuconate semialdehyde. Catechol + Oxygen <=> 2-Hydroxymuconate semialdehyde (R00816, EC 1.13.11.2). Catalysed by catechol 2,3-dioxygenase: xylE_1 (CKCBHOJB_01544), xylE_2 (CKCBHOJB_01560).
Step 2: 2-Hydroxymuconate semialdehyde => 2-Hydroxymuconate. 2-Hydroxymuconate semialdehyde + NAD+ + H2O <=> 2-Hydroxymuconate + NADH + H+ (R02762, EC 1.2.1.85). Catalysed by aminomuconate-semialdehyde/2-hydroxymuconate-6-semialdehyde dehydrogenase: xylG (CKCBHOJB_03303).
Step 3: 2-Hydroxymuconate <=> gamma-Oxalocrotonate (R03966, EC 5.3.2.6). Catalysed by 4-oxalocrotonate tautomerase: dmpI (CKCBHOJB_01549), xylH (CKCBHOJB_02788).
Step 4: gamma-Oxalocrotonate => 2-Hydroxy-2,4-pentadienoate. gamma-Oxalocrotonate <=> 2-Hydroxy-2,4-pentadienoate + CO2 (R02602, EC 4.1.1.77). Catalysed by 2-oxo-3-hexenedioate decarboxylase: hpcG (CKCBHOJB_03305).
Step 5: 2-Hydroxy-2,4-pentadienoate => 4-Hydroxy-2-oxopentanoate. 2-Hydroxy-2,4-pentadienoate + H2O <=> 4-Hydroxy-2-oxopentanoate (R02601, EC 4.2.1.80). Catalysed by 2-oxopent-4-enoate/cis-2-oxohex-4-enoate hydratase: tesE_1 (CKCBHOJB_02379), tesE_2 (CKCBHOJB_03304).
Step 6: 4-Hydroxy-2-oxopentanoate => Pyruvate + Acetaldehyde. Acetaldehyde + Pyruvate <=> 4-Hydroxy-2-oxopentanoate (R00750, EC 4.1.3.39). Catalysed by 4-hydroxy-2-oxovalerate/4-hydroxy-2-oxohexanoate aldolase: bphI_1 (CKCBHOJB_01548), bphI_2 (CKCBHOJB_02381).
Step 7: Acetaldehyde => Acetyl-CoA. Acetaldehyde + CoA + NAD+ <=> Acetyl-CoA + NADH + H+ (R00228, EC 1.2.1.10). Catalysed by acetaldehyde/propanal dehydrogenase: bphJ_1 (CKCBHOJB_01547), bphJ_2 (CKCBHOJB_02380).
Step 8: New starting compound: 4-Methylcatechol => 2-Hydroxy-5-methyl-cis,cis-muconic semialdehyde. 4-Methylcatechol + Oxygen <=> 2-Hydroxy-5-methyl-cis,cis-muconic semialdehyde (R05295, EC 1.13.11.2). Catalysed by catechol 2,3-dioxygenase: xylE_1, xylE_2.
Step 9: 2-Hydroxy-5-methyl-cis,cis-muconic semialdehyde => 2-Hydroxy-5-methyl-cis,cis-muconate. 2-Hydroxy-5-methyl-cis,cis-muconic semialdehyde + NAD+ + H2O <=> 2-Hydroxy-5-methyl-cis,cis-muconate + NADH + H+ (R05353, EC 1.2.1.85). Catalysed by aminomuconate-semialdehyde/2-hydroxymuconate-6-semialdehyde dehydrogenase: xylG.
Step 10: 2-Hydroxy-5-methyl-cis,cis-muconate <=> 2-Oxo-5-methyl-cis-muconate (R05389, EC 5.3.2.6). Catalysed by 4-oxalocrotonate tautomerase: dmpI, xylH.
Step 11: 2-Oxo-5-methyl-cis-muconate => 2-Hydroxy-cis-hex-2,4-dienoate. 2-Oxo-5-methyl-cis-muconate <=> 2-Hydroxy-cis-hex-2,4-dienoate + CO2 (R05374, EC 4.1.1.77). Catalysed by 2-oxo-3-hexenedioate decarboxylase: hpcG.
Step 12: 2-Hydroxy-cis-hex-2,4-dienoate => 4-Hydroxy-2-oxohexanoic acid. 2-Hydroxy-cis-hex-2,4-dienoate + H2O <=> 4-Hydroxy-2-oxohexanoic acid (R05864, EC 4.2.1.132). Catalysed by 2-oxopent-4-enoate/cis-2-oxohex-4-enoate hydratase: tesE_1, tesE_2.
Step 13: 4-Hydroxy-2-oxohexanoic acid => Pyruvate + Propanal. Propanal + Pyruvate <=> 4-Hydroxy-2-oxohexanoic acid (R05298, EC 4.1.3.43). Catalysed by 4-hydroxy-2-oxovalerate/4-hydroxy-2-oxohexanoate aldolase: bphI_1, bphI_2.
Step 14: Propanal => Propanoyl-CoA. Propanal + NAD+ + CoA <=> Propanoyl-CoA + NADH + H+ (R09097, EC 1.2.1.87). Catalysed by acetaldehyde/propanal dehydrogenase: bphJ_1, bphJ_2.

[Reaction sequence 2]
Step 1: Benzoate => (1R,6S)-1,6-Dihydroxycyclohexa-2,4-diene-1-carboxylate. Benzoate + NADH + H+ + Oxygen <=> (1R,6S)-1,6-Dihydroxycyclohexa-2,4-diene-1-carboxylate + NAD+ (R05621, EC 1.14.12.10). Catalysed by benzoate/toluate 1,2-dioxygenase subunit alpha: cbdA (CKCBHOJB_01557); benzoate/toluate 1,2-dioxygenase subunit beta: cbdB (CKCBHOJB_01556); benzoate/toluate 1,2-dioxygenase reductase component: benC (CKCBHOJB_01555).
Step 2: (1R,6S)-1,6-Dihydroxycyclohexa-2,4-diene-1-carboxylate => Catechol. (1R,6S)-1,6-Dihydroxycyclohexa-2,4-diene-1-carboxylate + NAD+ <=> Catechol + NADH + CO2 + H+ (R00813, EC 1.3.1.25). Catalysed by dihydroxycyclohexadiene carboxylate dehydrogenase: lvr (CKCBHOJB_01554).
Step 3: New starting compound: Toluate => cis-1,2-Dihydroxy-4-methylcyclohexa-3,5-diene-1-carboxylate. Toluate + Oxygen + NADH + H+ <=> cis-1,2-Dihydroxy-4-methylcyclohexa-3,5-diene-1-carboxylate + NAD+ (R05290, EC 1.14.12.-). Catalysed by benzoate/toluate 1,2-dioxygenase subunit alpha: cbdA; benzoate/toluate 1,2-dioxygenase subunit beta: cbdB; benzoate/toluate 1,2-dioxygenase reductase component: benC.
Step 4: cis-1,2-Dihydroxy-4-methylcyclohexa-3,5-diene-1-carboxylate => 4-Methylcatechol. cis-1,2-Dihydroxy-4-methylcyclohexa-3,5-diene-1-carboxylate + NAD+ <=> 4-Methylcatechol + CO2 + NADH + H+ (R05292, EC 1.3.1.67). Catalysed by dihydroxycyclohexadiene carboxylate dehydrogenase: lvr.
Step 5: New starting compound: o-Toluate => 1,2-Dihydroxy-6-methylcyclohexa-3,5-dienecarboxylate. o-Toluate + Oxygen + NADH + H+ <=> 1,2-Dihydroxy-6-methylcyclohexa-3,5-dienecarboxylate + NAD+ (R05428, EC 1.14.12.-). Catalysed by benzoate/toluate 1,2-dioxygenase subunit alpha: cbdA; benzoate/toluate 1,2-dioxygenase subunit beta: cbdB; benzoate/toluate 1,2-dioxygenase reductase component: benC.
Step 6: 1,2-Dihydroxy-6-methylcyclohexa-3,5-dienecarboxylate => 2,3-Dihydroxytoluene. 1,2-Dihydroxy-6-methylcyclohexa-3,5-dienecarboxylate + NAD+ <=> 2,3-Dihydroxytoluene + NADH + CO2 + H+ (R05314, EC 1.3.1.68). Catalysed by dihydroxycyclohexadiene carboxylate dehydrogenase: lvr.
Step 7: New starting compound: m-Methylbenzoate => 1,6-Dihydroxy-5-methylcyclohexa-2,4-dienecarboxylate. m-Methylbenzoate + NADH + Oxygen + H+ <=> 1,6-Dihydroxy-5-methylcyclohexa-2,4-dienecarboxylate + NAD+ (R05665, EC 1.14.12.-). Catalysed by benzoate/toluate 1,2-dioxygenase subunit alpha: cbdA; benzoate/toluate 1,2-dioxygenase subunit beta: cbdB; benzoate/toluate 1,2-dioxygenase reductase component: benC.
Step 8: 1,6-Dihydroxy-5-methylcyclohexa-2,4-dienecarboxylate => 2,3-Dihydroxytoluene. 1,6-Dihydroxy-5-methylcyclohexa-2,4-dienecarboxylate + NAD+ <=> 2,3-Dihydroxytoluene + CO2 + NADH + H+ (R05309, EC 1.3.1.-). Catalysed by dihydroxycyclohexadiene carboxylate dehydrogenase: lvr.

[Reaction sequence 3]
Step 1: Benzene => Phenol. Benzene + Oxygen + NADH + H+ <=> Phenol + NAD+ + H2O (R10042, EC 1.14.13.244). Catalysed by phenol/toluene 2-monooxygenase (NADH) P3/A3: tmoA (CKCBHOJB_01541); phenol/toluene 2-monooxygenase (NADH) P1/A1: mphL (CKCBHOJB_01539); phenol/toluene 2-monooxygenase (NADH) P2/A2: dmpM (CKCBHOJB_01540); phenol/toluene 2-monooxygenase (NADH) P4/A4: CKCBHOJB_01542; phenol/toluene 2-monooxygenase (NADH) P5/A5: dmpP (CKCBHOJB_01543); phenol/toluene 2-monooxygenase (NADH) P0/A0: CKCBHOJB_01538.
Step 2: Phenol => Catechol. Phenol + Oxygen + NADH + H+ <=> Catechol + NAD+ + H2O (R10043, EC 1.14.13.244). Catalysed by phenol/toluene 2-monooxygenase (NADH) P3/A3: tmoA; phenol/toluene 2-monooxygenase (NADH) P1/A1: mphL; phenol/toluene 2-monooxygenase (NADH) P2/A2: dmpM; phenol/toluene 2-monooxygenase (NADH) P4/A4: CKCBHOJB_01542; phenol/toluene 2-monooxygenase (NADH) P5/A5: dmpP; phenol/toluene 2-monooxygenase (NADH) P0/A0: CKCBHOJB_01538.

[Further reactions]
  Toluate => cis-1,2-Dihydroxy-4-methylcyclohexa-3,5-diene-1-carboxylate. Toluate + Oxygen + NADPH + H+ <=> cis-1,2-Dihydroxy-4-methylcyclohexa-3,5-diene-1-carboxylate + NADP+ (R05291, EC 1.14.12.-). Catalysed by benzoate/toluate 1,2-dioxygenase subunit alpha: cbdA; benzoate/toluate 1,2-dioxygenase subunit beta: cbdB; benzoate/toluate 1,2-dioxygenase reductase component: benC.
  cis-1,2-Dihydroxy-4-methylcyclohexa-3,5-diene-1-carboxylate => 4-Methylcatechol. cis-1,2-Dihydroxy-4-methylcyclohexa-3,5-diene-1-carboxylate + NADP+ <=> 4-Methylcatechol + CO2 + NADPH + H+ (R05293, EC 1.3.1.67). Catalysed by dihydroxycyclohexadiene carboxylate dehydrogenase: lvr.
  Benzoate => (1R,6S)-1,6-Dihydroxycyclohexa-2,4-diene-1-carboxylate. Benzoate + NADPH + H+ + Oxygen <=> (1R,6S)-1,6-Dihydroxycyclohexa-2,4-diene-1-carboxylate + NADP+ (R05622, EC 1.14.12.10). Catalysed by benzoate/toluate 1,2-dioxygenase subunit alpha: cbdA; benzoate/toluate 1,2-dioxygenase subunit beta: cbdB; benzoate/toluate 1,2-dioxygenase reductase component: benC.
  2,3-Dihydroxytoluene => 2-Hydroxy-6-keto-2,4-heptadienoate. 2,3-Dihydroxytoluene + Oxygen <=> 2-Hydroxy-6-keto-2,4-heptadienoate (R04089, EC 1.13.11.2). Catalysed by catechol 2,3-dioxygenase: xylE_1, xylE_2.
  Toluene => o-Cresol. Toluene + Oxygen + NADH + H+ <=> o-Cresol + NAD+ + H2O (R03560, EC 1.14.13.243). Catalysed by phenol/toluene 2-monooxygenase (NADH) P3/A3: tmoA; phenol/toluene 2-monooxygenase (NADH) P1/A1: mphL; phenol/toluene 2-monooxygenase (NADH) P2/A2: dmpM; phenol/toluene 2-monooxygenase (NADH) P4/A4: CKCBHOJB_01542; phenol/toluene 2-monooxygenase (NADH) P5/A5: dmpP; phenol/toluene 2-monooxygenase (NADH) P0/A0: CKCBHOJB_01538.
  o-Cresol => 2,3-Dihydroxytoluene. o-Cresol + Oxygen + NADH + H+ <=> 2,3-Dihydroxytoluene + NAD+ + H2O (R03608, EC 1.14.13.243). Catalysed by phenol/toluene 2-monooxygenase (NADH) P3/A3: tmoA; phenol/toluene 2-monooxygenase (NADH) P1/A1: mphL; phenol/toluene 2-monooxygenase (NADH) P2/A2: dmpM; phenol/toluene 2-monooxygenase (NADH) P4/A4: CKCBHOJB_01542; phenol/toluene 2-monooxygenase (NADH) P5/A5: dmpP; phenol/toluene 2-monooxygenase (NADH) P0/A0: CKCBHOJB_01538.
  Phenol => 4-Hydroxybenzoate. 4-Hydroxybenzoate <=> Phenol + CO2 (R01238, EC 4.1.1.61). Catalysed by flavin prenyltransferase: ubiX (CKCBHOJB_03501).
  3,4-Dihydroxy-9,10-secoandrosta-1,3,5(10)-triene-9,17-dione => 3-Hydroxy-5,9,17-trioxo-4,5:9,10-disecoandrosta-1(10),2-dien-4-oate. 3,4-Dihydroxy-9,10-secoandrosta-1,3,5(10)-triene-9,17-dione + Oxygen <=> 3-Hydroxy-5,9,17-trioxo-4,5:9,10-disecoandrosta-1(10),2-dien-4-oate (R04597, EC 1.13.11.25). Catalysed by 3,4-dihydroxy-9,10-secoandrosta-1,3,5(10)-triene-9,17-dione 4,5-dioxygenase: hsaC (CKCBHOJB_02322).
  3-Hydroxy-5,9,17-trioxo-4,5:9,10-disecoandrosta-1(10),2-dien-4-oate => 3-[(3aS,4S,7aS)-7a-Methyl-1,5-dioxo-octahydro-1H-inden-4-yl]propanoate. 3-Hydroxy-5,9,17-trioxo-4,5:9,10-disecoandrosta-1(10),2-dien-4-oate + H2O <=> 3-[(3aS,4S,7aS)-7a-Methyl-1,5-dioxo-octahydro-1H-inden-4-yl]propanoate + (2Z,4Z)-2-Hydroxyhexa-2,4-dienoate (R09883, EC 3.7.1.17). Catalysed by 4,5:9,10-diseco-3-hydroxy-5,9,17-trioxoandrosta-1(10),2-diene-4-oate hydrolase: mhpC (CKCBHOJB_02331).
  3-Vinylcatechol => 2-Hydroxy-6-oxoocta-2,4,7-trienoate. 3-Vinylcatechol + Oxygen <=> 2-Hydroxy-6-oxoocta-2,4,7-trienoate (R05404, EC 1.13.11.2). Catalysed by catechol 2,3-dioxygenase: xylE_1, xylE_2.
  1-Hydroxymethylnaphthalene => 1-Naphthaldehyde. 1-Hydroxymethylnaphthalene + NAD+ <=> 1-Naphthaldehyde + NADH + H+ (R06917, EC 1.1.1.1). Catalysed by S-(hydroxymethyl)glutathione dehydrogenase / alcohol dehydrogenase: frmA (CKCBHOJB_01836); alcohol dehydrogenase, propanol-preferring: adhA (CKCBHOJB_01987).
  (2-Naphthyl)methanol => 2-Naphthaldehyde. (2-Naphthyl)methanol + NAD+ <=> 2-Naphthaldehyde + NADH + H+ (R06927, EC 1.1.1.1). Catalysed by S-(hydroxymethyl)glutathione dehydrogenase / alcohol dehydrogenase: frmA; alcohol dehydrogenase, propanol-preferring: adhA.
  2-Fluorobenzoate => 6-Fluorocyclohexadiene-cis,cis-1,2-diol-1-carboxylate. 2-Fluorobenzoate + NADH + H+ + Oxygen <=> 6-Fluorocyclohexadiene-cis,cis-1,2-diol-1-carboxylate + NAD+ (R08101, EC 1.14.12.10). Catalysed by benzoate/toluate 1,2-dioxygenase subunit alpha: cbdA; benzoate/toluate 1,2-dioxygenase subunit beta: cbdB; benzoate/toluate 1,2-dioxygenase reductase component: benC.
  3-Fluorobenzoate => 5-Fluorocyclohexadiene-cis,cis-1,2-diol-1-carboxylate. 3-Fluorobenzoate + NADH + H+ + Oxygen <=> 5-Fluorocyclohexadiene-cis,cis-1,2-diol-1-carboxylate + NAD+ (R08109, EC 1.14.12.10). Catalysed by benzoate/toluate 1,2-dioxygenase subunit alpha: cbdA; benzoate/toluate 1,2-dioxygenase subunit beta: cbdB; benzoate/toluate 1,2-dioxygenase reductase component: benC.
  5-Fluorocyclohexadiene-cis,cis-1,2-diol-1-carboxylate => 4-Fluorocatechol. 5-Fluorocyclohexadiene-cis,cis-1,2-diol-1-carboxylate + NAD+ <=> 4-Fluorocatechol + NADH + CO2 + H+ (R08112, EC 1.3.1.25). Catalysed by dihydroxycyclohexadiene carboxylate dehydrogenase: lvr.
  4-Fluorobenzoate => 4-Fluorocyclohexadiene-cis,cis-1,2-diol-1-carboxylate. 4-Fluorobenzoate + NADH + H+ + Oxygen <=> 4-Fluorocyclohexadiene-cis,cis-1,2-diol-1-carboxylate + NAD+ (R08110, EC 1.14.12.10). Catalysed by benzoate/toluate 1,2-dioxygenase subunit alpha: cbdA; benzoate/toluate 1,2-dioxygenase subunit beta: cbdB; benzoate/toluate 1,2-dioxygenase reductase component: benC.
  4-Fluorocyclohexadiene-cis,cis-1,2-diol-1-carboxylate => 4-Fluorocatechol. 4-Fluorocyclohexadiene-cis,cis-1,2-diol-1-carboxylate + NAD+ <=> 4-Fluorocatechol + NADH + CO2 + H+ (R08113, EC 1.3.1.25). Catalysed by dihydroxycyclohexadiene carboxylate dehydrogenase: lvr.

Name of this pathway: Degradation of aromatic compounds - Thauera sp. GDN1
KEGG pathway thag01220
Class: Pathway map

[Modules complete in this genome]
  Benzene degradation, benzene => catechol (M00548)
  Benzoate degradation, benzoate => catechol / methylbenzoate => methylcatechol (M00551)
  Catechol meta-cleavage, catechol => acetyl-CoA / 4-methylcatechol => propanoyl-CoA (M00569)
